Glutathione metabolism in Homo sapiens
Subsystem of Generic genome-scale metabolic model of Homo sapiens (saracardoso/Metabolic_Models), a genome-scale metabolic model of Homo sapiens. It holds 17 reactions and 33 genes.

reaction | equation | compartment | EC | gene rule | PMID
HMR_3933 | formylglutathione + H+ + NADH <-> hydroxymethylglutathione + NAD+ | cytosol | 1.1.1.284 | ADH5 | 18288723
HMR_3937 | formylglutathione + H2O -> formate + GSH + H+ | cytosol | 3.1.2.12 | ESD | 18288723
HMR_4116 | 2 GSH + H2O2 -> GSSG + 2 H2O | cytosol | 1.11.1.9, 1.11.1.15 | GPX7 or PRDX1 or PRDX6 or PRDX5 or GPX8 or PRDX3 or GPX4 or PRDX2 or GPX2 or GPX6 or GPX3 or GPX5 or GPX1 | 12427732, 2229017, 25178, 28781, 4209402, 6882790, 7437054
HMR_3868 | GSSG + H+ + NADH -> 2 GSH + NAD+ | cytosol | 1.8.1.7 | GSR | 10781871, 12821209, 237878, 31912, 4380255, 8981046, 9621574
HMR_4175 | GSH + H2O -> cys-gly + glutamate | cytosol | 2.3.2.2, 3.4.11.4 | GGT5 or GGT1 or GGTLC2 or GGT7 or GGT2P or GGT6 or GGTLC3 | 1968061, 3511062
HMR_4328 | cys-gly + H2O -> cysteine + glycine | cytosol | 3.4.11.1, 3.4.11.2 | LAP3 or NPEPPS or ANPEP | 16189153, 9751082
HMR_4324 | ATP + cysteine + glutamate -> ADP + gamma-glutamyl-cysteine + H+ + Pi | cytosol | 6.3.2.2 | GCLC and GCLM | 10218110, 10978506
HMR_4326 | ATP + gamma-glutamyl-cysteine + glycine -> ADP + GSH + H+ + Pi | cytosol | 6.3.2.3 | GSS | 10978506, 11080313, 2888673
HMR_8769 | alanine [cytosol] + GSH [cytosol] -> (5-L-glutamyl)-L-amino acid [extracellular] + cys-gly [extracellular] | several | 2.3.2.2 | GGT5 or GGT1 or GGTLC2 or GGT7 or GGT2P or GGTLC1 or GGT6 | -
HMR_8770 | (5-L-glutamyl)-L-amino acid [extracellular] -> 5-oxoproline [cytosol] + alanine [cytosol] | several | 2.3.2.4 | GGCT or GGACT | -
HMR_3889 | 5-oxoproline + ATP + 2 H2O -> ADP + glutamate + H+ + Pi | cytosol | 3.5.2.9 | OPLAH | 10078874, 9516961
HMR_4329 | cys-gly + H2O -> cysteine + glycine | extracellular | 3.4.11.1, 3.4.11.2 | LAP3 or NPEPPS or ANPEP | 16189153, 9751082
HMR_4708 | gamma-glutamyl-cysteine -> 5-oxoproline + cysteine | cytosol | 2.3.2.4 | GGCT or GGACT | 6137189
HMR_4120 | 2 GSH + H2O2 -> GSSG + 2 H2O | extracellular | 1.11.1.9, 1.11.1.15 | GPX7 or PRDX1 or PRDX6 or PRDX5 or GPX8 or PRDX3 or GPX4 or PRDX2 or GPX2 or GPX6 or GPX3 or GPX5 or GPX1 | 12427732, 2229017, 25178, 28781, 4209402, 6882790, 7437054
HMR_4176 | GSH + H2O -> cys-gly + glutamate | extracellular | 2.3.2.2, 3.4.11.4 | GGT5 or GGT1 or GGTLC2 or GGT7 or GGT2P or GGT6 or GGTLC3 | 1968061, 3511062
HMR_3869 | GSSG + H+ + NADH -> 2 GSH + NAD+ | mitochondria | 1.8.1.7 | GSR | 10781871, 12821209, 237878, 31912, 4380255, 8981046, 9621574
HMR_4121 | 2 GSH + H2O2 -> GSSG + 2 H2O | mitochondria | 1.11.1.9, 1.11.1.15 | GPX7 or PRDX1 or PRDX6 or PRDX5 or GPX8 or PRDX3 or GPX4 or PRDX2 or GPX2 or GPX6 or GPX3 or GPX5 or GPX1 | 12427732, 2229017, 25178, 28781, 4209402, 6882790, 7437054